Pyruvate metabolism in Thermoanaerobacterium xylanolyticum (strain ATCC 49914 / DSM 7097 / LX-11)
Subsystem of Path2Models BMID000000141681, a genome-scale metabolic model of Thermoanaerobacterium xylanolyticum (strain ATCC 49914 / DSM 7097 / LX-11). It holds 28 reactions and 37 genes.
The model assigns no subsystems; reactions are grouped by the KEGG pathway of their KEGG reaction, so a group may be only a fragment of its pathway. Arrows are two-way because the pipeline did not curate directions.

reaction | equation | compartment | EC | gene rule | PMID
MNXR2338_i: (S)-malate hydro-lyase (fumarate-forming) | H2O + fumarate(2-) <-> (S)-malate | intracellular | 4.2.1.2 | Thexy_0066 or Thexy_0067 | -
MNXR3470_i: (S)-malate:NAD+ oxidoreductase (decarboxylating) | NAD(+) + (S)-malate <-> NADH(2-) + CO(2) + pyruvate | intracellular | 1.1.1.38, 1.1.1.39, 1.1.1.40, 4.1.1.3 | Thexy_0297 | -
MNXR4383_i: ATP:oxaloacetate carboxy-lyase (transphosphorylating;phosphoenolpyruvate-forming) | CO(2) + ADP + phosphoenolpyruvate <-> ATP + oxaloacetate | intracellular | 4.1.1.49 | Thexy_0847 | -
MNXR3932_i: oxaloacetate carboxy-lyase (pyruvate-forming) | H(+) + oxaloacetate <-> CO(2) + pyruvate | intracellular | 1.1.1.38, 1.1.1.40, 4.1.1.-, 4.1.1.3 | Thexy_1228 or Thexy_1619 | -
MNXR59103_i: pyruvate:thiamin diphosphate acetaldehydetransferase (decarboxylating) | H(+) + H(+) + pyruvate + Thiamine diphosphate <-> CO(2) + 2-Hydroxyethyl-ThPP | intracellular | 1.2.4.1, 2.2.1.6, 4.1.1.1 | Thexy_0012 or Thexy_0019 or Thexy_0914 | -
MNXR59470_i: R03270 | H(+) + [Dihydrolipoyllysine-residue acetyltransferase] S-acetyldihydrolipoyllysine + Thiamine diphosphate <-> 2-Hydroxyethyl-ThPP + Enzyme N6-(lipoyl)lysine | intracellular | 1.2.4.1 | Thexy_0914 | -
MNXR60456_i: enzyme N6-(dihydrolipoyl)lysine:NAD+ oxidoreductase | H(+) + NADH(2-) + Enzyme N6-(lipoyl)lysine <-> dihydrolipoylprotein + NAD(+) | intracellular | 1.8.1.4 | Thexy_0914 or Thexy_0387 or Thexy_0388 or Thexy_0390 or Thexy_1615 or Thexy_1616 or Thexy_1617 or Thexy_1618 or Thexy_1629 or Thexy_1630 or Thexy_1631 or Thexy_1632 or Thexy_2267 or Thexy_2268 | -
MNXR15075_i: acetyl-CoA:enzyme N6-(dihydrolipoyl)lysine S-acetyltransferase | dihydrolipoylprotein + acetyl-CoA(4-) <-> CoA + [Dihydrolipoyllysine-residue acetyltransferase] S-acetyldihydrolipoyllysine | intracellular | 2.3.1.12 | Thexy_0914 | -
MNXR3215_i: (S)-Lactate:NAD+ oxidoreductase | H(+) + NADH(2-) + pyruvate <-> (S)-lactate + NAD(+) | intracellular | 1.1.1.27 | Thexy_2062 | -
MNXR3190_i: (S)-Lactate:ferricytochrome-c 2-oxidoreductase | 2 H(+) + pyruvate + 2 ferrocytochrome c <-> (S)-lactate + 2 ferricytochrome c | intracellular | 1.1.2.3 | Thexy_2062 | -
MNXR6946_i: (S)-Lactate:oxaloacetate oxidoreductase | pyruvate + (S)-malate <-> (S)-lactate + oxaloacetate | intracellular | 1.1.99.7 | Thexy_2062 | -
MNXR4381_i: phosphate:oxaloacetate carboxy-lyase (adding phosphate;phosphoenolpyruvate-forming) | H(+) + oxaloacetate + phosphate <-> CO(2) + H2O + phosphoenolpyruvate | intracellular | 4.1.1.31 | Thexy_0847 | -
MNXR56605_i: pyruvate:ferredoxin 2-oxidoreductase (CoA-acetylating) | H(+) + CO(2) + reduced ferredoxin + acetyl-CoA(4-) <-> CoA + oxidized ferredoxin + pyruvate | intracellular | 1.2.7.-, 1.2.7.1 | Thexy_0062 or Thexy_0914 or Thexy_0241 or Thexy_1943 | -
MNXR4545_i: ATP:pyruvate 2-O-phosphotransferase | pyruvate + ATP <-> H(+) + ADP + phosphoenolpyruvate | intracellular | 2.7.1.40 | Thexy_0635 or Thexy_1697 | -
MNXR4389_i: ATP:pyruvate,phosphate phosphotransferase | pyruvate + ATP + phosphate <-> H(+) + diphosphate(3-) + AMP + phosphoenolpyruvate | intracellular | 2.7.9.1 | Thexy_1492 | -
MNXR15015_i: NTP:pyruvate O2-phosphotransferase | pyruvate + ribonucleoside triphosphate <-> ribonucleoside diphosphate + phosphoenolpyruvate | intracellular | 2.7.1.40 | Thexy_0635 | -
MNXR55831_i: GTP:oxaloacetate carboxy-lyase (adding GTP;phosphoenolpyruvate-forming) | H(+) + oxaloacetate + GTP <-> CO(2) + GDP(2-) + phosphoenolpyruvate | intracellular | 4.1.1.32 | Thexy_0847 | -
MNXR57656_i: ITP:oxaloacetate carboxy-lyase (adding ITP; phosphoenolpyruvate-forming) | H(+) + CO(2) + phosphoenolpyruvate + IDP <-> ITP(3-) + oxaloacetate | intracellular | 4.1.1.32, 4.1.1.49 | Thexy_0847 | -
MNXR4112_i: Pyruvate:carbon-dioxide ligase (ADP-forming) | pyruvate + ATP + bicarbonate <-> H(+) + oxaloacetate + ADP + phosphate | intracellular | 6.4.1.1 | Thexy_1228 or Thexy_1619 | -
MNXR4414_i: ATP:pyruvate,water phosphotransferase | H2O + pyruvate + ATP <-> 2 H(+) + AMP + phosphoenolpyruvate + phosphate | intracellular | 2.7.9.2 | Thexy_0635 | -
MNXR8294_i: diphosphate:acetate phosphotransferase | acetyl phosphate(2-) + phosphate <-> diphosphate(3-) + acetate | intracellular | 2.7.2.12 | Thexy_1368 | -
MNXR390_i: ATP:acetate phosphotransferase | acetyl phosphate(2-) + ADP <-> acetate + ATP | intracellular | 2.7.2.1, 2.7.2.15 | Thexy_1368 | -
MNXR461_i: Acetyl phosphate phosphohydrolase | H2O + acetyl phosphate(2-) <-> H(+) + acetate + phosphate | intracellular | 3.6.1.7 | Thexy_0811 | -
MNXR4175_i: Acetyl-CoA:formate C-acetyltransferase | CoA + pyruvate <-> acetyl-CoA(4-) + formate | intracellular | 1.97.1.4, 2.3.1.54 | Thexy_0062 or Thexy_0914 | -
MNXR3135_i: acetyl-CoA:3-methyl-2-oxobutanoate C-acetyltransferase (thioester-hydrolysing, carboxymethyl-forming) | H2O + acetyl-CoA(4-) + 3-methyl-2-oxobutanoate <-> H(+) + CoA + (2S)-2-isopropylmalate(2-) | intracellular | 2.3.3.13, 4.1.3.12 | Thexy_0014 or Thexy_0776 | -
MNXR2925_i: acetyl-CoA:2-oxoglutarate C-acetyltransferase (thioester-hydrolysing, carboxymethyl forming) | H2O + 2-oxoglutarate + acetyl-CoA(4-) <-> H(+) + (2R)-homocitrate + CoA | intracellular | 2.3.3.14, 4.1.3.21 | Thexy_1926 | -
MNXR4502_i: acetyl-CoA:phosphate acetyltransferase | CoA + acetyl phosphate(2-) <-> acetyl-CoA(4-) + phosphate | intracellular | 2.3.1.8 | Thexy_1369 or Thexy_2089 | -
MNXR353_i: acetaldehyde:NAD+ oxidoreductase (CoA-acetylating) | H(+) + NADH(2-) + acetyl-CoA(4-) <-> CoA + acetaldehyde + NAD(+) | intracellular | 1.2.1.10 | Thexy_2316 | -